A KEGG organism pathway
Organism: Chlamydia trachomatis IU824 (Prokaryotes > Bacteria > Chlamydiota > Chlamydia)
Genes are placed on KEGG's reference pathway by orthology. The organism may not use every step.

## Reaction sequence 1 (genes listed for only part of it)
1. CO2 + D-Ribulose 1,5-bisphosphate => 3-Phospho-D-glycerate. Reaction R00024. No gene is listed for this step.
2. 3-Phospho-D-glycerate => 3-Phospho-D-glyceroyl phosphate. ATP + 3-Phospho-D-glycerate <=> ADP + 3-Phospho-D-glyceroyl phosphate (R01512, EC 2.7.2.3). Catalysed by phosphoglycerate kinase: pgk (BN197_7031).
3. 3-Phospho-D-glyceroyl phosphate => D-Glyceraldehyde 3-phosphate. D-Glyceraldehyde 3-phosphate + Orthophosphate + NAD+ <=> 3-Phospho-D-glyceroyl phosphate + NADH + H+ (R01061, EC 1.2.1.12). Catalysed by glyceraldehyde 3-phosphate dehydrogenase (phosphorylating): gapA (BN197_5131).
4. D-Glyceraldehyde 3-phosphate <=> Glycerone phosphate (R01015, EC 5.3.1.1). Catalysed by triosephosphate isomerase (TIM): tpiS (BN197_3291).
5. D-Glyceraldehyde 3-phosphate + Glycerone phosphate => D-Fructose 1,6-bisphosphate. D-Fructose 1,6-bisphosphate <=> Glycerone phosphate + D-Glyceraldehyde 3-phosphate (R01068, EC 4.1.2.13). Catalysed by fructose-bisphosphate aldolase, class I: dhnA (BN197_2141).
6. D-Fructose 1,6-bisphosphate => D-Fructose 6-phosphate. Reaction R00762. No gene is listed for this step.
7. D-Fructose 6-phosphate + D-Glyceraldehyde 3-phosphate <=> D-Erythrose 4-phosphate + D-Xylulose 5-phosphate (R01067, EC 2.2.1.1). Catalysed by transketolase: tktB (BN197_7601).
8. D-Erythrose 4-phosphate + Glycerone phosphate => Sedoheptulose 1,7-bisphosphate. Sedoheptulose 1,7-bisphosphate <=> Glycerone phosphate + D-Erythrose 4-phosphate (R01829, EC 4.1.2.13). Catalysed by fructose-bisphosphate aldolase, class I: dhnA.
9. From the product of step 7: D-Erythrose 4-phosphate + D-Fructose 6-phosphate => Sedoheptulose 7-phosphate + D-Glyceraldehyde 3-phosphate. Sedoheptulose 7-phosphate + D-Glyceraldehyde 3-phosphate <=> D-Erythrose 4-phosphate + D-Fructose 6-phosphate (R08575, EC 2.2.1.2). Catalysed by transaldolase: tal (BN197_3131).
10. From the product of step 8: Sedoheptulose 1,7-bisphosphate => Sedoheptulose 7-phosphate. Reaction R01845. No gene is listed for this step.
11. Sedoheptulose 7-phosphate + D-Glyceraldehyde 3-phosphate <=> D-Ribose 5-phosphate + D-Xylulose 5-phosphate (R01641, EC 2.2.1.1). Catalysed by transketolase: tktB.
12. D-Ribose 5-phosphate <=> D-Ribulose 5-phosphate (R01056, EC 5.3.1.6). Catalysed by ribose 5-phosphate isomerase A: rpiA (BN197_2121).
13. From the product of step 11: D-Xylulose 5-phosphate => D-Ribulose 5-phosphate. D-Ribulose 5-phosphate <=> D-Xylulose 5-phosphate (R01529, EC 5.1.3.1). Catalysed by ribulose-phosphate 3-epimerase: araD (BN197_1221).
14. D-Ribulose 5-phosphate => D-Ribulose 1,5-bisphosphate. Reaction R01523. No gene is listed for this step.

## Further reactions
Oxaloacetate => (S)-Malate. (S)-Malate + NAD+ <=> Oxaloacetate + NADH + H+ (R00342, EC 1.1.1.37). Catalysed by malate dehydrogenase: mdhC (BN197_3791).

The pathway described above: Carbon fixation in photosynthetic organisms - Chlamydia trachomatis IU824
KEGG pathway ctri00710
Class: Metabolism > Energy metabolism
